AGORA2 Collinsella aerofaciens ATCC 25986: Alanine and aspartate metabolism
Organism: Collinsella aerofaciens ATCC 25986
8 reactions and 14 genes.

1. Alanine Racemase (ALAR), EC 5.1.1.1
   L-alanine <-> D-alanine  (cytosol)
   Genes: 411903.6.1694.peg

2. D-alanine--D-alanine ligase (EC 6.3.2.4) (ALAALA)
   2 D-alanine + ATP -> ADP + D-Alanyl-D-alanine + H+ + phosphate  (cytosol)
   Genes: 411903.6.peg.1990

3. Argininosuccinate Lyase (ARGSL), EC 4.3.2.1
   N(omega)-(L-Arginino)succinate <-> L-arginine + Fumarate  (cytosol)
   Genes: 411903.6.1997_25.peg or 411903.6.212_26.peg

4. argininosuccinate synthase, reversible (ARGSSr), EC 6.3.4.5
   L-aspartate + ATP + L-citrulline <-> AMP + N(omega)-(L-Arginino)succinate + H+ + Diphosphate  (cytosol)
   Genes: 411903.6.214_23.peg

5. Asparagine Synthase (Glutamine-Hydrolysing) (ASNS1), EC 6.3.5.4
   L-aspartate + ATP + L-glutamine + H2O -> AMP + L-asparagine + L-glutamate + H+ + Diphosphate  (cytosol)
   Genes: 411903.6.894_11.peg

6. L-Asparagine Amidohydrolase / Cyanoamino Acid Metabolism / Nitrogen Metabolism Ec:3.5.1.1 Ec:3.5.1.38 (r0127)
   L-asparagine + H2O -> L-aspartate + Ammonium  (cytosol)
   Genes: 411903.6.636_16.peg

7. L-aspartase (ASPT), EC 4.3.1.1
   L-aspartate -> Fumarate + Ammonium  (cytosol)
   Genes: 411903.6.peg.826

8. Aspartate Transaminase (ASPTA), EC 2.6.1.1
   2-Oxoglutarate + L-aspartate <-> L-glutamate + Oxaloacetate  (cytosol)
   Genes: 411903.6.1383.peg or 411903.6.1476.peg or 411903.6.314.peg or 411903.6.367.peg or 411903.6.500.peg or 411903.6.945.peg

Genes: 411903.6.peg.1990, 411903.6.1694.peg, 411903.6.1997_25.peg, 411903.6.212_26.peg, 411903.6.214_23.peg, 411903.6.894_11.peg, 411903.6.peg.826, 411903.6.1383.peg, 411903.6.1476.peg, 411903.6.314.peg, 411903.6.367.peg, 411903.6.500.peg, 411903.6.945.peg, 411903.6.636_16.peg